Escherichia coli str. K-12 substr. MG1655 (HanhanXioyoge/ECOMAP): Exchange and demand reactions
Organism: Escherichia coli str. K-12 substr. MG1655
338 reactions.

Boundary reactions, extracellular space, leaves the system: N-Acetyl-D-glucosamine; Cellobiose; Choline; Adenine; 4-Aminobutanoate; Acetate; 2-Oxoglutarate; L-Alanine; L-Arginine; L-Aspartate; Cytidine; Deoxycytidine; Fumarate; L-Glutamate; Guanine; L-Methionine; L-Methionine Sulfoxide; L-Carnitine; D-Gluconate; L-Glutamine; Glycerol; D-Mannose; D-Ribose; D-Sorbitol; Uracil; L-Valine; Xanthine; Hypoxanthine; L-Isoleucine; L-Lactate; L-Leucine; Nitrate; Ornithine; L-Proline; Pyruvate; Succinate; Thymidine; L-Tyrosine; Biotin; Putrescine; Spermidine; Thymine; Xanthosine; Allantoin; Deoxyguanosine; L-Arabinose; D-Fructose; D-Galactose; D-Xylose; Deoxyuridine; Formate; Glycine; Hydrogen; L-Lysine; L-Serine; Thiamin; L-Tryptophan; Deoxyinosine; FMN; Oxidized glutathione; Acetaldehyde; Melibiose; Sucrose; Trehalose; Trimethylamine N-oxide; Meso-2,6-Diaminoheptanedioate; N-Acetylneuraminate; AMP; Dihydroxyacetone; L-Fucose; D-Glyceraldehyde; L-Rhamnose; Tetradecanoate (n-C14:0); Glycolate; D-Glucose 6-phosphate; 2-Dehydro-3-deoxy-D-gluconate; D-Galactarate; L-Idonate; Indole; 3-hydroxycinnamic acid; N-Acetyl-D-mannosamine; D-Galacturonate; Butyrate (n-C4:0); Cob(I)alamin; Gamma-butyrobetaine; Trimethylamine; Maltotriose; Hexadecenoate (n-C16:1); NMN; Urea; D-Fructose 6-phosphate; D-Lactate; Tetradecenoate (n-C14:1); Hydrogen sulfide; Reduced glutathione; D-Methionine; L-tartrate; Taurine; Maltopentaose; D-Glucuronate; S-Methyl-L-methionine; Acetoacetate; Adenosine; Inosine; Glycerol 3-phosphate; Lactose; Nicotinate; Octadecanoate (n-C18:0); Deoxyadenosine; D-Serine; D-Glucosamine 6-phosphate; 1,5-Diaminopentane; Octadecenoate (n-C18:1); Cyanate; D-Galactonate; Glycine betaine; Sulfite; L-Ascorbate; Beta-Alanine; Agmatine; Myo-Inositol hexakisphosphate; Phosphonate; Hexanoate (n-C6:0); L-Lyxose; N-Acetylmuramate; Decanoate (n-C10:0); D-Allose; Octanoate (n-C8:0); L-Xylulose; GDP; GTP; D-Fructuronate; Methane; Flavin adenine dinucleotide oxidized; Fe(III)dicitrate; Fe(III)hydroxamate; Ferrichrome; Fe-enterobactin; Generic ferrioxamine-Fe-III; Cobinamide; Aerobactin; Coprogen; Adenosylcobalamin; Propionate (n-C3:0); Nitric oxide; Methanol; Protoheme; D-Malate; Methanesulfonate; 2',3'-Cyclic AMP.
Boundary reactions, extracellular space, leaves the system: 2',3'-Cyclic GMP; 2',3'-Cyclic UMP; 3 AMP; Guanosine 3 phosphate; 3 UMP; (R)-Glycerate; (enterobacterial common antigen)x4 core oligosaccharide lipid A; Mercury charged 2; Sulfoacetate; Butanesulfonate; Ethanesulfonate; Tyramine; IMP; Cadmium; Fe(III)hydoxamate, unloaded; 2,3-diaminopropionate; Enterochelin; Ferrichrome minus Fe(III); Cys Gly; N,N'-diacetylchitobiose; GMP; Hydrogen peroxide; UMP; Pyridoxamine; Ethanolamine; Fructoselysine; Phosphoethanolamine KDO(2)-lipid (A); Hepta-acylated core oligosaccharide lipid A (E. coli); D-Alanine; Hexadecanoate (n-C16:0); D-Glucarate; D-Mannitol; L-Asparagine; L-Malate; Nitrite; Dodecanoate (n-C12:0); Alpha-D-Ribose 5-phosphate; Glycerol 2-phosphate; Maltose; (R)-Pantothenate; Citrate; D-Glucosamine; Myo-Inositol; L-Phenylalanine; L-Threonine; Uridine; Hepta-acylated KDO(2)-lipid (A); CMP; Maltohexaose; Cytosine; Ethanol; L-Histidine; Dimethyl sulfoxide; (S)-Propane-1,2-diol; Phenylpropanoate; N-Acetyl-D-glucosamine 1-phosphate; Galactitol; D-Glucuronate 1-phosphate; L-Threonine O-3-phosphate; Pyridoxine; L-Cysteine; Guanosine; Orotate; Beta D-Galactose; DUMP; Superoxide anion; Alpha-D-Galactose 1-phosphate; DCMP; 2',3'-Cyclic CMP; 3 CMP; Shikimate; Silver; D-Cysteine; O-Acetyl-L-serine; Cu+; Aerobactin minus Fe3; Dopamine; L-Homoserine; L-alanine-D-glutamate-meso-2,6-diaminoheptanedioate-D-alanine; L-alanine-D-glutamate-meso-2,6-diaminoheptanedioate; N-Acetyl-D-glucosamine(anhydrous)N-Acetylmuramic acid; Formaldehyde; Sn-Glycero-3-phosphoethanolamine; Phenylacetaldehyde; N-Acetyl-D-galactosamine; Sulfur dioxide; Dimethyl sulfide; N-Acetyl-D-galactosamine 1-phosphate; Hydrogen cyanide; Phosphotyrosine; UDP-N-acetyl-D-glucosamine; UDP-N-acetyl-D-galactosamine; UDPglucose; UDPgalactose; UDP-D-glucuronate; 1,4-alpha-D-glucan; O-Phospho-L-serine; Arsenite; Thiocyanate; Ferric 2,3-dihydroxybenzoylserine; Ferroxamine minus Fe(3); Sn-Glycero-3-phosphocholine; Glycerophosphoglycerol; Sn-Glycero-3-phospho-1-inositol; Glycerophosphoserine; Phenethylamine; 3,4-Dihydroxyphenylacetaldehyde; Xanthosine 5'-phosphate; DAMP; DIMP C10H12N4O7P; Isethionic acid; DGMP; 4-Hydroxyphenylacetaldehyde; 2(alpha-D-Mannosyl)-D-glycerate; L-methionine-R-sulfoxide; 3-(3-hydroxy-phenyl)propionate; D-Mannose 6-phosphate; Thiosulfate; Nitrous oxide; Maltotetraose; Lipoate; Pyridoxal; D-Glucose 1-phosphate; D-Alanyl-D-alanine; DTMP; L-Prolinylglycine; (R)-Propane-1,2-diol; Urate; Coprogen unloaded (no Fe(III)); D-tartrate; D-Carnitine; Psicoselysine; L-Galactonate; 5-Dehydro-D-gluconate; Propanal; L-alanine-D-glutamate; L-alanine-L-glutamate; Tetracycline; Minocycline; Doxorubicin; Fusidic acid; Chloramphenicol; Novobiocin; Rifampin; Quinate; 3-Hydroxypropanoate; 5-Methylthio-D-ribose; Arbutin; D-Xylonate; (2R,4S)-2-methyl-2,3,3,4-tetrahydroxytetrahydrofuran.
Boundary reactions, extracellular space, leaves the system: 2,3-Dihydroxypropane-1-sulfonate; Cesium ion; Methylphosphonic acid; Sulphoquinovose; 4-aminobenzoyl-glutamate; 1-O-methyl-Beta-D-glucuronate; 2 Deoxy D glucose.
Boundary reactions, extracellular space, both ways: Phosphate; H+; Iron (Fe3+); Manganese; CO2; Fe2+; D-Glucose; Zinc; Magnesium; Calcium; Nickel; Copper; Co2+; Selenate; H2O; Ammonium; Molybdate; Sulfate; Potassium; Sodium; O2; Chloride; Tungstate; Selenite.
Boundary reactions, cytosol, leaves the system: S-Adenosyl-4-methylthio-2-oxobutanoate; Oxamate; 5'-deoxyribose; Aminoacetaldehyde; P-Cresol; (2R,4S)-2-methyl-2,3,3,4-tetrahydroxytetrahydrofuran.
Boundary reactions, autoPACMEN, enters the system: prot_pool pseudometabolite for unmeasured proteins.